13568_2018_635_MOESM2_ESM (zoey-rw/soil_microbe_GEMs): Pyruvate metabolism
Organism: an organism or community that the file does not name
8 reactions and 5 genes.
The model file names no subsystems; reactions are grouped by the subsystem or pathway that their identifiers have in BiGG, VMH, KEGG or MetaCyc, so a group may be only a fragment of its pathway.

1. Succinyl-CoA:L-homoserine O-succinyltransferase, EC 2.8.3.1
   Acetyl-CoA + Propionate ⇌ Acetate + Propionyl-CoA  (cytoplasm)

2. ATP:acetate adenylyltransferase, EC 6.2.1.1
   ATP + Acetate → PPi + Acetyl adenylate  (cytoplasm)
   Genes: Nmar_0701 or Nmar_0866

3. acetyl adenylate:CoA acetyltransferase, EC 6.2.1.1
   AMP + Acetyl-CoA → CoA + Acetyl adenylate  (cytoplasm)
   Genes: Nmar_0701 or Nmar_0866

4. Acetyl phosphate phosphohydrolase, EC 3.6.1.7
   H2O + Acetylphosphate → Phosphate + Acetate  (cytoplasm)
   Genes: Nmar_0103

5. (S)-Malate:NADP + oxidoreductase(oxaloacetate-decarboxylating), EC 1.1.1.40
   NADP + L-Malate → CO2 + H+ + Pyruvate + NADPH  (cytoplasm)
   Genes: Nmar_0338

6. ATP:pyruvate,phosphate phosphotransferase, EC 2.7.9.1
   Phosphate + ATP + Pyruvate ⇌ AMP + PPi + Phosphoenolpyruvate  (cytoplasm)
   Genes: Nmar_0951

7. Orthophosphate:oxaloacetate carboxyl-lyase (phosphorylating)
   Phosphate + 2 H+ + Oxaloacetate ⇌ CO2 + H2O + Phosphoenolpyruvate  (cytoplasm)

8. (S)-malate:NAD + oxidoreductase (decarboxylating), EC 1.1.1.38, 1.1.1.39
   NAD + L-Malate → CO2 + H+ + Pyruvate + NADH  (cytoplasm)
   Genes: Nmar_0338